Pyruvate metabolism in Reyranella massiliensis 521
Subsystem of EMBL GEMs Reyranella massiliensis 521, a genome-scale metabolic model of Reyranella massiliensis 521. It holds 11 reactions and 16 genes.
The model file names no subsystems; reactions are grouped by the subsystem or pathway that their identifiers have in BiGG, VMH, KEGG or MetaCyc, so a group may be only a fragment of its pathway.

reaction | equation | compartment | EC | gene rule | PMID
ACKr: Acetate kinase | Acetate + ATP <-> Acetyl phosphate + ADP | cytosol | 2.7.2.15 | WP_020695814.1 or WP_020698759.1 | -
PTAr: Phosphotransacetylase | Acetyl-CoA + Phosphate <-> Acetyl phosphate + CoA | cytosol | 2.3.1.8 | WP_043283779.1 | -
ACS: Acetyl-CoA synthetase | Acetate + ATP + CoA -> Acetyl-CoA + AMP + Diphosphate | cytosol | 6.2.1.1 | WP_020696351.1 or WP_020698975.1 | -
ACALD: Acetaldehyde dehydrogenase (acetylating) | Acetaldehyde + CoA + NAD+ <-> Acetyl-CoA + H+ + NADH | cytosol | 1.2.1.10 | WP_020697830.1 | -
ALR3: Aldose reductase (acetol) | Acetol + H+ + NADPH -> (S)-Propane-1,2-diol + NADP+ | cytosol | - | - | -
DMALRED: (S)-Malate:(acceptor) oxidoreductase | FAD + L-Malate -> FADH2 + Oxaloacetate | cytosol | 1.1.5.4 | WP_020699153.1 | -
OAADC: Oxaloacetate decarboxylase | H+ + Oxaloacetate -> CO2 + Pyruvate | cytosol | 4.1.1.3 | WP_043285284.1 | -
PYRDC: Pyruvate decarboxylase | H+ + Pyruvate -> Acetaldehyde + CO2 | cytosol | 4.1.1.1 | WP_020698209.1 | -
ALCD2ir: Alcohol dehydrogenase  reverse rxn  acetaldehyde   ethanol | Acetaldehyde + H+ + NADH -> Ethanol + NAD+ | cytosol | 1.1.1.71 | WP_020695173.1 or WP_020696672.1 or WP_020697275.1 | -
ALCD2x: Alcohol dehydrogenase (ethanol) | Ethanol + NAD+ <-> Acetaldehyde + H+ + NADH | cytosol | 1.1.1.71 | WP_020694012.1 or WP_020695173.1 or WP_020696389.1 or WP_020696672.1 or WP_020697275.1 or WP_020697307.1 or WP_020697823.1 or WP_020697830.1 | -
LALDO: D-Lactaldehyde NAD+ oxidoreductase (glutathione-formylating) | Reduced glutathione + D-Lactaldehyde + NAD+ <-> H+ + (R)-S-Lactoylglutathione + NADH | cytosol | - | WP_020694012.1 or WP_020697823.1 | -

Genes: WP_020697830.1, WP_020695814.1, WP_020698759.1, WP_020696351.1, WP_020698975.1, WP_020695173.1, WP_020696672.1, WP_020697275.1, WP_020694012.1, WP_020696389.1, WP_020697307.1, WP_020697823.1, WP_020699153.1, WP_043285284.1, WP_043283779.1, WP_020698209.1